bin33.mdl (vicru93/Community-scale-metabolic-modelling-in-AD), a genome-scale metabolic model of an organism or community that the file does not name: subsystems with one or two reactions
The model file names no subsystems; reactions are grouped by the subsystem or pathway that their identifiers have in BiGG, VMH, KEGG or MetaCyc, so a group may be only a fragment of its pathway.

1. Isochorismate pyruvate-hydrolase, EC 3.3.2.1
   H2O + Isochorismate → Pyruvate + 2,3-Dihydroxy-2,3-dihydrobenzoate  (cytosol)
   Genes: bin33.fa_assembly.RAST.CDS.1408 and bin33.fa_assembly.RAST.CDS.1408_mRNA
Subsystem: Biosynthesis of siderophore group nonribosomal peptides

1. (S)-3-Hydroxybutanoyl-CoA:NADP+ oxidoreductase, EC 1.1.1.157
   NADPH + H+ + Acetoacetyl-CoA → NADP + (S)-3-Hydroxybutyryl-CoA  (cytosol)
   Genes: bin33.fa_assembly.RAST.CDS.1884 and bin33.fa_assembly.RAST.CDS.907 and bin33.fa_assembly.RAST.CDS.2172 and bin33.fa_assembly.RAST.CDS.2172_mRNA and bin33.fa_assembly.RAST.CDS.692_mRNA and bin33.fa_assembly.RAST.CDS.692
2. Succinyl-CoA:3-oxoadipate CoA-transferase, EC 2.8.3.6
   5 H+ + Succinyl-CoA + 3-Oxoadipate ⇌ Succinate + 3-Oxoadipyl-CoA  (cytosol)
   Genes: bin33.fa_assembly.RAST.CDS.1888_mRNA and bin33.fa_assembly.RAST.CDS.1887 and bin33.fa_assembly.RAST.CDS.803 and bin33.fa_assembly.RAST.CDS.1888
Subsystem: Benzoate degradation

1. aminopeptidase, EC 3.4.13.18
   H2O + gly-asp-L ⇌ Glycine + L-Aspartate  (cytosol)
   Genes: (bin33.fa_assembly.RAST.CDS.626_mRNA and bin33.fa_assembly.RAST.CDS.626) or (bin33.fa_assembly.RAST.CDS.423_mRNA and bin33.fa_assembly.RAST.CDS.423)
2. methionyl aminopeptidase
   H2O + gly-glu-L ⇌ L-Glutamate + Glycine  (cytosol)
   Genes: (bin33.fa_assembly.RAST.CDS.626_mRNA and bin33.fa_assembly.RAST.CDS.626) or (bin33.fa_assembly.RAST.CDS.423_mRNA and bin33.fa_assembly.RAST.CDS.423)
Subsystem: Amino Acid Metabolism

1. UDP-glucose:NAD+ 6-oxidoreductase, EC 1.1.1.22
   H2O + 2 NAD + UDP-glucose ⇌ 2 NADH + 3 H+ + UDPglucuronate  (cytosol)
   Genes: bin33.fa_assembly.RAST.CDS.2282_mRNA and bin33.fa_assembly.RAST.CDS.2282
2. L-Arabitol:NADP+ 1-oxidoreductase, EC 1.1.1.21
   NADP + L-Lyxitol ⇌ NADPH + H+ + L-Arabinose  (cytosol)
   Genes: bin33.fa_assembly.RAST.CDS.2015 and bin33.fa_assembly.RAST.CDS.2015_mRNA
Subsystem: Pentose and glucuronate interconversions

1. diphosphate phosphohydrolase, EC 3.6.1.1
   H2O + PPi → 2 Phosphate + H+  (cytosol)
   Genes: bin33.fa_assembly.RAST.CDS.2085_mRNA and bin33.fa_assembly.RAST.CDS.2085
Subsystem: (aminomethyl)phosphonate degradation

1. O3-acetyl-L-serine:thiosulfate 2-amino-2-carboxyethyltransferase (reducing, L-cysteine-forming), EC 2.5.1.47, 2.5.1.49
   H2S2O3 + O-Acetyl-L-serine + trdrd → Acetate + H+ + Sulfite + L-Cysteine + trdox  (cytosol)
   Genes: bin33.fa_assembly.RAST.CDS.2128 and bin33.fa_assembly.RAST.CDS.450 and bin33.fa_assembly.RAST.CDS.2128_mRNA and bin33.fa_assembly.RAST.CDS.450_mRNA
2. Adenosine 3',5'-bisphosphate 3'-phosphohydrolase, EC 3.1.3.7
   H2O + Adenosine 3-5-bisphosphate → Phosphate + AMP  (cytosol)
Subsystem: Cysteine Metabolism

1. ATP:L-selenomethione S-adenosyltransferase, EC 2.5.1.6
   H2O + ATP + Selenomethionine → Phosphate + PPi + H+ + Se-Adenosylselenomethionine  (cytosol)
   Genes: bin33.fa_assembly.RAST.CDS.1374_mRNA and bin33.fa_assembly.RAST.CDS.1374
Subsystem: Selenoamino acid metabolism

1. UDP-N-acetyl-D-mannosamine:N-acetyl-beta-D-glucosaminyldiphosphoundecaprenol beta-1,4-N-acetylmannosaminyltransferase, EC 2.4.1.187
   UDP-N-acetyl-D-mannosamine + Undecaprenyl diphospho N-acetyl-glucosamine ⇌ UDP + N-Acetyl-beta-D-mannosaminyl-1,4-N-acetyl-D- glucosaminyldiphosphoundecaprenol  (cytosol)
   Genes: bin33.fa_assembly.RAST.CDS.568 and bin33.fa_assembly.RAST.CDS.568_mRNA
Subsystem: poly(ribitol phosphate) wall teichoic acid biosynthesis I (B. subtilis)

1. Ammonia transport via diffusion
   NH3 [extracellular space] ⇌ NH3 [cytosol]
   Genes: bin33.fa_assembly.RAST.CDS.1922 and bin33.fa_assembly.RAST.CDS.1922_mRNA
Subsystem: Transport, Peroxisomal

1. L-Aspartate-4-semialdehyde hydro-lyase (adding pyruvate and cyclizing), EC 4.2.1.52
   Pyruvate + L-Aspartate4-semialdehyde → 2 H2O + H+ + Dihydrodipicolinate  (cytosol)
   Genes: bin33.fa_assembly.RAST.CDS.1262 and bin33.fa_assembly.RAST.CDS.1262_mRNA
Subsystem: L-lysine biosynthesis I

1. trans-hexaprenyltranstransferase, EC 2.5.1.30, 2.5.1.-
   Isopentenyldiphosphate + all-trans-Hexaprenyl diphosphate → PPi + H+ + all-trans-Heptaprenyl diphosphate  (cytosol)
   Genes: bin33.fa_assembly.RAST.CDS.157 and bin33.fa_assembly.RAST.CDS.1901_mRNA and bin33.fa_assembly.RAST.CDS.157_mRNA and bin33.fa_assembly.RAST.CDS.1901
Subsystem: Teichoic acid biosynthesis

1. Undecaprenyl-diphospho-N-acetylmuramoyl-(N-acetylglucosamine)-, EC 6.3.1.2
   ATP + NH3 + Undecaprenyl-diphospho-N-acetylmuramoyl-(N-acetylglucosamine)-L-alanyl-D-glutamyl-L-lysyl-D-alanyl-D-alanine → ADP + Phosphate + H+ + Undecaprenyl-diphospho-N-acetylmuramoyl-(N-acetylglucosamine)-L-alanyl-D-glutaminyl-L-lysyl-D-alanyl-D-alanine  (cytosol)
   Genes: bin33.fa_assembly.RAST.CDS.1181_mRNA and bin33.fa_assembly.RAST.CDS.804 and bin33.fa_assembly.RAST.CDS.1931_mRNA and bin33.fa_assembly.RAST.CDS.1181 and bin33.fa_assembly.RAST.CDS.1931 and bin33.fa_assembly.RAST.CDS.804_mRNA
Subsystem: Peptidoglycan Metabolism

1. guanylate kinase (GMP:dATP)
   H+ + dATP + GMP ⇌ GDP + dADP  (cytosol)
   Genes: bin33.fa_assembly.RAST.CDS.1371_mRNA and bin33.fa_assembly.RAST.CDS.1371
Subsystem: Purine and Pyrimidine Biosynthesis

1. ATP:lipoate adenylyltransferase, EC 2.7.7.63
   ATP + Lipoate → PPi + Lipoyl-AMP  (cytosol)
   Genes: bin33.fa_assembly.RAST.CDS.227 and bin33.fa_assembly.RAST.CDS.227_mRNA
2. ATP:lipoate adenylyltransferase, EC 2.7.7.63
   ATP + (R)-Lipoic acid → PPi + Lipoyl-AMP  (cytosol)
   Genes: bin33.fa_assembly.RAST.CDS.227 and bin33.fa_assembly.RAST.CDS.227_mRNA
Subsystem: Lipoic acid metabolism

1. murein D,D-carboxypeptidase (murein5p4p) (periplasm), EC 3.4.16.4
   H2O + two linked disacharide pentapeptide and tetrapeptide murein units (uncrosslinked, middle of chain) ⇌ D-Alanine + two linked disacharide tetrapeptide murein units (uncrosslinked, middle of chain)  (cytosol)
   Genes: bin33.fa_assembly.RAST.CDS.375 and bin33.fa_assembly.RAST.CDS.841 and bin33.fa_assembly.RAST.CDS.841_mRNA and bin33.fa_assembly.RAST.CDS.21_mRNA and bin33.fa_assembly.RAST.CDS.21 and bin33.fa_assembly.RAST.CDS.375_mRNA
2. murein D,D-carboxypeptidase (murein5px4p) (periplasm), EC 3.4.16.4
   H2O + two disacharide linked murein units, pentapeptide crosslinked tetrapeptide (A2pm->D-ala) (middle of chain) ⇌ D-Alanine + two disacharide linked murein units, tetrapeptide corsslinked tetrapeptide (A2pm->D-ala) (middle of chain)  (cytosol)
   Genes: bin33.fa_assembly.RAST.CDS.375 and bin33.fa_assembly.RAST.CDS.841 and bin33.fa_assembly.RAST.CDS.841_mRNA and bin33.fa_assembly.RAST.CDS.21_mRNA and bin33.fa_assembly.RAST.CDS.21 and bin33.fa_assembly.RAST.CDS.375_mRNA
Subsystem: Murein Biosynthesis

1. Biotin:CoA ligase (AMP-forming), EC 6.2.1.11, 6.3.4.11, 6.3.4.15, 6.3.4.9, 6.3.4.10
   ATP + BIOT → PPi + Biotinyl-5-AMP  (cytosol)
   Genes: bin33.fa_assembly.RAST.CDS.557
2. Biotinyl-5'-AMP:apo-[carboxylase] ligase (AMP-forming), EC 6.3.4.15, 6.3.4.9, 6.3.4.11, 6.3.4.10
   Biotinyl-5-AMP + Apo-[carboxylase] ⇌ AMP + H+ + Holo-[carboxylase]  (cytosol)
   Genes: bin33.fa_assembly.RAST.CDS.557
Subsystem: Biotin metabolism

1. Superoxide:superoxide oxidoreductase, EC 1.15.1.1
   O2 + H2O2 → 2 H+ + 2 O2-  (cytosol)
   Genes: bin33.fa_assembly.RAST.CDS.1684_mRNA and bin33.fa_assembly.RAST.CDS.1684
Subsystem: superoxide radicals degradation

1. fumarate reductase, EC 1.3.99.1
   Fumarate + Menaquinol 8 ⇌ Succinate + Menaquinone 8  (cytosol)
   Genes: bin33.fa_assembly.RAST.CDS.1897_mRNA and bin33.fa_assembly.RAST.CDS.1897
2. fumarate reductase, EC 1.3.99.1
   Fumarate + 2-Demethylmenaquinol 8 ⇌ Succinate + 2-Demethylmenaquinone 8  (cytosol)
   Genes: bin33.fa_assembly.RAST.CDS.1897_mRNA and bin33.fa_assembly.RAST.CDS.1897
Subsystem: Citric Acid Cycle

1. NADH dehydrogenase (ubiquinone-8 & 3.5 protons), EC 1.6.5.3
   NADH [cytosol] + 4.5 H+ [cytosol] + Ubiquinone-8 [cytosol] → NAD [cytosol] + 3.5 H+ [extracellular space] + Ubiquinol-8 [cytosol]
   Genes: bin33.fa_assembly.RAST.CDS.1225_mRNA and bin33.fa_assembly.RAST.CDS.1221_mRNA and bin33.fa_assembly.RAST.CDS.1224_mRNA and bin33.fa_assembly.RAST.CDS.1228 and bin33.fa_assembly.RAST.CDS.1220_mRNA and bin33.fa_assembly.RAST.CDS.1226 and bin33.fa_assembly.RAST.CDS.1225 and bin33.fa_assembly.RAST.CDS.1223 and bin33.fa_assembly.RAST.CDS.1226_mRNA and bin33.fa_assembly.RAST.CDS.1223_mRNA and bin33.fa_assembly.RAST.CDS.760 and bin33.fa_assembly.RAST.CDS.1218 and bin33.fa_assembly.RAST.CDS.760_mRNA and bin33.fa_assembly.RAST.CDS.1222_mRNA and bin33.fa_assembly.RAST.CDS.1224 and bin33.fa_assembly.RAST.CDS.264_mRNA and bin33.fa_assembly.RAST.CDS.1221 and bin33.fa_assembly.RAST.CDS.1218_mRNA and bin33.fa_assembly.RAST.CDS.264 and bin33.fa_assembly.RAST.CDS.1222 and bin33.fa_assembly.RAST.CDS.1228_mRNA and bin33.fa_assembly.RAST.CDS.1220
Subsystem: Oxidoreduction of electron transfer metabolites

1. Farnesyl diphosphate:Isopentenyl diphosphate farnesyl cistransferase, EC 2.5.1.-
   Isopentenyldiphosphate + Farnesyldiphosphate → PPi + H+ + trans,trans,cis-Geranylgeranyl diphosphate  (cytosol)
   Genes: bin33.fa_assembly.RAST.CDS.43_mRNA and bin33.fa_assembly.RAST.CDS.43
Subsystem: rubber biosynthesis

1. acyl-CoA dehydrogenase (hexadecanoyl-CoA)
   NADH + H+ + (2E)-Hexadecenoyl-CoA → NAD + Palmitoyl-CoA  (cytosol)
   Genes: bin33.fa_assembly.RAST.CDS.1842_mRNA and bin33.fa_assembly.RAST.CDS.443 and bin33.fa_assembly.RAST.CDS.1342_mRNA and bin33.fa_assembly.RAST.CDS.1342 and bin33.fa_assembly.RAST.CDS.1842 and bin33.fa_assembly.RAST.CDS.443_mRNA
Subsystem: Lipids

1. fatty-acid--CoA ligase (hexadecenoate), peroxisomal
   ATP + CoA + hexadecenoate → PPi + AMP + Hexadecenoyl-CoA  (cytosol)
   Genes: bin33.fa_assembly.RAST.CDS.810 and bin33.fa_assembly.RAST.CDS.1676 and bin33.fa_assembly.RAST.CDS.1431 and bin33.fa_assembly.RAST.CDS.1936 and bin33.fa_assembly.RAST.CDS.1671 and bin33.fa_assembly.RAST.CDS.923 and bin33.fa_assembly.RAST.CDS.1435_mRNA and bin33.fa_assembly.RAST.CDS.1716_mRNA and bin33.fa_assembly.RAST.CDS.1716 and bin33.fa_assembly.RAST.CDS.2010_mRNA and bin33.fa_assembly.RAST.CDS.2152_mRNA and bin33.fa_assembly.RAST.CDS.2152 and bin33.fa_assembly.RAST.CDS.2166_mRNA and bin33.fa_assembly.RAST.CDS.767 and bin33.fa_assembly.RAST.CDS.1896_mRNA and bin33.fa_assembly.RAST.CDS.810_mRNA and bin33.fa_assembly.RAST.CDS.1481_mRNA and bin33.fa_assembly.RAST.CDS.1431_mRNA and bin33.fa_assembly.RAST.CDS.1806 and bin33.fa_assembly.RAST.CDS.1081 and bin33.fa_assembly.RAST.CDS.923_mRNA and bin33.fa_assembly.RAST.CDS.1671_mRNA and bin33.fa_assembly.RAST.CDS.1676_mRNA and bin33.fa_assembly.RAST.CDS.2166 and bin33.fa_assembly.RAST.CDS.1481 and bin33.fa_assembly.RAST.CDS.1435 and bin33.fa_assembly.RAST.CDS.2010 and bin33.fa_assembly.RAST.CDS.1936_mRNA and bin33.fa_assembly.RAST.CDS.1896 and bin33.fa_assembly.RAST.CDS.1806_mRNA and bin33.fa_assembly.RAST.CDS.1081_mRNA
2. fatty-acid--CoA ligase (octadecenoate)
   ATP + CoA + octadecenoate → PPi + AMP + Octadecenoyl-CoA  (cytosol)
   Genes: bin33.fa_assembly.RAST.CDS.810 and bin33.fa_assembly.RAST.CDS.1676 and bin33.fa_assembly.RAST.CDS.1431 and bin33.fa_assembly.RAST.CDS.1936 and bin33.fa_assembly.RAST.CDS.1671 and bin33.fa_assembly.RAST.CDS.923 and bin33.fa_assembly.RAST.CDS.1435_mRNA and bin33.fa_assembly.RAST.CDS.1716_mRNA and bin33.fa_assembly.RAST.CDS.1716 and bin33.fa_assembly.RAST.CDS.2010_mRNA and bin33.fa_assembly.RAST.CDS.2152_mRNA and bin33.fa_assembly.RAST.CDS.2152 and bin33.fa_assembly.RAST.CDS.2166_mRNA and bin33.fa_assembly.RAST.CDS.767 and bin33.fa_assembly.RAST.CDS.1896_mRNA and bin33.fa_assembly.RAST.CDS.810_mRNA and bin33.fa_assembly.RAST.CDS.1481_mRNA and bin33.fa_assembly.RAST.CDS.1431_mRNA and bin33.fa_assembly.RAST.CDS.1806 and bin33.fa_assembly.RAST.CDS.1081 and bin33.fa_assembly.RAST.CDS.923_mRNA and bin33.fa_assembly.RAST.CDS.1671_mRNA and bin33.fa_assembly.RAST.CDS.1676_mRNA and bin33.fa_assembly.RAST.CDS.2166 and bin33.fa_assembly.RAST.CDS.1481 and bin33.fa_assembly.RAST.CDS.1435 and bin33.fa_assembly.RAST.CDS.2010 and bin33.fa_assembly.RAST.CDS.1936_mRNA and bin33.fa_assembly.RAST.CDS.1896 and bin33.fa_assembly.RAST.CDS.1806_mRNA and bin33.fa_assembly.RAST.CDS.1081_mRNA
Subsystem: Fatty acid activation

1. L-cysteinylglycine dipeptidase, EC 3.4.11.23, 3.4.13.-, 3.4.11.2, 3.4.13.18, 3.4.11.1
   H2O + Cys-Gly ⇌ Glycine + L-Cysteine  (cytosol)
   Genes: bin33.fa_assembly.RAST.CDS.423_mRNA and bin33.fa_assembly.RAST.CDS.423
2. glutathione gamma-glutamylaminopeptidase, EC 3.4.19.13, 2.3.2.2
   L-Glutamate + Cys-Gly → H2O + GSH  (cytosol)
Subsystem: Glutathione metabolism

1. S-adenosyl-L-methionine:uroporphyrinogen-III C-methyltransferase, EC 2.1.1.107
   S-Adenosyl-L-methionine + UroporphyrinogenIII ⇌ S-Adenosyl-homocysteine + H+ + Precorrin 1  (cytosol)
   Genes: bin33.fa_assembly.RAST.CDS.151
2. S-adenosyl-L-methionine:precorrin-1 C-methyltransferase, EC 2.1.1.107
   S-Adenosyl-L-methionine + Precorrin 1 ⇌ S-Adenosyl-homocysteine + Precorrin 2  (cytosol)
   Genes: bin33.fa_assembly.RAST.CDS.151
Subsystem: adenosylcobalamin biosynthesis II (aerobic)

1. alanine racemase, EC 5.1.1.1
   L-Alanine ⇌ D-Alanine  (cytosol)
   Genes: (bin33.fa_assembly.RAST.CDS.517 and bin33.fa_assembly.RAST.CDS.780_mRNA and bin33.fa_assembly.RAST.CDS.780 and bin33.fa_assembly.RAST.CDS.517_mRNA) or (bin33.fa_assembly.RAST.CDS.1112 and bin33.fa_assembly.RAST.CDS.1112_mRNA)
2. D-AlanineD-Alanine ligase (ADP-forming), EC 6.3.2.4
   ATP + 2 D-Alanine → ADP + Phosphate + H+ + Ala-Ala  (cytosol)
   Genes: bin33.fa_assembly.RAST.CDS.1232_mRNA and bin33.fa_assembly.RAST.CDS.1232
Subsystem: D-Alanine metabolism

1. ATP:thiamine diphosphotransferase, EC 2.7.6.2
   ATP + Thiamin → AMP + TPP + H+  (cytosol)
   Genes: bin33.fa_assembly.RAST.CDS.1817_mRNA and bin33.fa_assembly.RAST.CDS.1817
2. 1-Deoxy-D-xylulose-5-phosphate pyruvate-lyase (carboxylating), EC 2.2.1.7
   Pyruvate + H+ + Glyceraldehyde3-phosphate → CO2 + 1-deoxy-D-xylulose5-phosphate  (cytosol)
   Genes: bin33.fa_assembly.RAST.CDS.400 and bin33.fa_assembly.RAST.CDS.400_mRNA
Subsystem: Thiamine metabolism

1. UDP-D-glucuronate carboxy-lyase (UDP-D-xylose-forming), EC 4.1.1.35
   H+ + UDPglucuronate → CO2 + UDP-xylose  (cytosol)
   Genes: bin33.fa_assembly.RAST.CDS.875 and bin33.fa_assembly.RAST.CDS.875_mRNA
Subsystem: Starch and sucrose metabolism

1. Inorganic phosphate transporter, EC 2.A.20.-.-
   Phosphate [cytosol] + H+ [cytosol] → Phosphate [extracellular space] + H+ [extracellular space]
   Genes: bin33.fa_assembly.RAST.CDS.476 and bin33.fa_assembly.RAST.CDS.476_mRNA
Subsystem: Transport, Nuclear

1. D-Ala-D-Ala dipeptidase, EC 3.4.17.14, 3.4.13.22
   H2O + Ala-Ala ⇌ 2 D-Alanine  (cytosol)
   Genes: bin33.fa_assembly.RAST.CDS.2225 and bin33.fa_assembly.RAST.CDS.2225_mRNA
Subsystem: vancomycin resistance I

1. geranylgeranyl-diphosphate:isopentenyl-diphosphate transtransferase, EC 2.5.1.81
   Isopentenyldiphosphate + Geranylgeranyl diphosphate → PPi + H+ + pendp  (cytosol)
   Genes: (bin33.fa_assembly.RAST.CDS.157 and bin33.fa_assembly.RAST.CDS.157_mRNA) or (bin33.fa_assembly.RAST.CDS.1901 and bin33.fa_assembly.RAST.CDS.1901_mRNA)
Subsystem: ophiobolin F biosynthesis

1. UDP-N-acetyl-D-glucosamine:undecaprenyl-phosphate N-acetyl-D-glucosamine phosphotransferase, EC 2.7.8.33
   UDP-N-acetylglucosamine + Undecaprenylphosphate ⇌ UMP + Undecaprenyl diphospho N-acetyl-glucosamine  (cytosol)
   Genes: (bin33.fa_assembly.RAST.CDS.387 and bin33.fa_assembly.RAST.CDS.387_mRNA) or (bin33.fa_assembly.RAST.CDS.1054_mRNA and bin33.fa_assembly.RAST.CDS.1054)
Subsystem: enterobacterial common antigen biosynthesis

1. 7,9,7',9'-tetracis-lycopene cis-trans-isomerase, EC 5.2.1.13, 5.2.1.-
   7,9,7',9'-Tetra-cis-lycopene ⇌ Lycopene  (cytosol)
   Genes: bin33.fa_assembly.RAST.CDS.1678_mRNA and bin33.fa_assembly.RAST.CDS.1678
Subsystem: Carotenoid biosynthesis

1. fumarate reductase complex (i.e. FRD, involved in anaerobic respiration, repressed in aerobic respiration), EC 1.3.99.1, 1.3.5.1
   Succinate + Ubiquinone-8 → Fumarate + Ubiquinol-8  (cytosol)
   Genes: bin33.fa_assembly.RAST.CDS.1897_mRNA and bin33.fa_assembly.RAST.CDS.1897
Subsystem: aerobic respiration I (cytochrome c)

1. PPTT, EC 2.5.1.33, 2.5.1.-
   Isopentenyldiphosphate + pendp → PPi + H+ + all-trans-Hexaprenyl diphosphate  (cytosol)
   Genes: bin33.fa_assembly.RAST.CDS.157 and bin33.fa_assembly.RAST.CDS.1901_mRNA and bin33.fa_assembly.RAST.CDS.157_mRNA and bin33.fa_assembly.RAST.CDS.1901
Subsystem: Quinone Biosynthesis

1. trans-2-hexenoyl-CoA  reductase (NAD+), EC 1.3.1.44
   NADH + H+ + (2E)-Hexenoyl-CoA → NAD + Hexanoyl-CoA  (cytosol)
   Genes: bin33.fa_assembly.RAST.CDS.1842_mRNA and bin33.fa_assembly.RAST.CDS.443 and bin33.fa_assembly.RAST.CDS.1342_mRNA and bin33.fa_assembly.RAST.CDS.1342 and bin33.fa_assembly.RAST.CDS.1842 and bin33.fa_assembly.RAST.CDS.443_mRNA
Subsystem: pyruvate fermentation to hexanol (engineered)

1. acyl-coenzyme A ligase, EC 6.2.1.3
   ATP + CoA + ocdca → PPi + AMP + H+ + strcoa  (cytosol)
   Genes: bin33.fa_assembly.RAST.CDS.810 and bin33.fa_assembly.RAST.CDS.1676 and bin33.fa_assembly.RAST.CDS.1431 and bin33.fa_assembly.RAST.CDS.1936 and bin33.fa_assembly.RAST.CDS.1671 and bin33.fa_assembly.RAST.CDS.923 and bin33.fa_assembly.RAST.CDS.1435_mRNA and bin33.fa_assembly.RAST.CDS.1716_mRNA and bin33.fa_assembly.RAST.CDS.1716 and bin33.fa_assembly.RAST.CDS.2010_mRNA and bin33.fa_assembly.RAST.CDS.2152_mRNA and bin33.fa_assembly.RAST.CDS.2152 and bin33.fa_assembly.RAST.CDS.2166_mRNA and bin33.fa_assembly.RAST.CDS.767 and bin33.fa_assembly.RAST.CDS.1896_mRNA and bin33.fa_assembly.RAST.CDS.810_mRNA and bin33.fa_assembly.RAST.CDS.1481_mRNA and bin33.fa_assembly.RAST.CDS.1431_mRNA and bin33.fa_assembly.RAST.CDS.1806 and bin33.fa_assembly.RAST.CDS.1081 and bin33.fa_assembly.RAST.CDS.923_mRNA and bin33.fa_assembly.RAST.CDS.1671_mRNA and bin33.fa_assembly.RAST.CDS.1676_mRNA and bin33.fa_assembly.RAST.CDS.2166 and bin33.fa_assembly.RAST.CDS.1481 and bin33.fa_assembly.RAST.CDS.1435 and bin33.fa_assembly.RAST.CDS.2010 and bin33.fa_assembly.RAST.CDS.1936_mRNA and bin33.fa_assembly.RAST.CDS.1896 and bin33.fa_assembly.RAST.CDS.1806_mRNA and bin33.fa_assembly.RAST.CDS.1081_mRNA
2. acyl-coenzyme A ligase, EC 6.2.1.3
   ATP + CoA + Myristic acid → PPi + AMP + H+ + Myristoyl-CoA  (cytosol)
   Genes: bin33.fa_assembly.RAST.CDS.810 and bin33.fa_assembly.RAST.CDS.1676 and bin33.fa_assembly.RAST.CDS.1431 and bin33.fa_assembly.RAST.CDS.1936 and bin33.fa_assembly.RAST.CDS.1671 and bin33.fa_assembly.RAST.CDS.923 and bin33.fa_assembly.RAST.CDS.1435_mRNA and bin33.fa_assembly.RAST.CDS.1716_mRNA and bin33.fa_assembly.RAST.CDS.1716 and bin33.fa_assembly.RAST.CDS.2010_mRNA and bin33.fa_assembly.RAST.CDS.2152_mRNA and bin33.fa_assembly.RAST.CDS.2152 and bin33.fa_assembly.RAST.CDS.2166_mRNA and bin33.fa_assembly.RAST.CDS.767 and bin33.fa_assembly.RAST.CDS.1896_mRNA and bin33.fa_assembly.RAST.CDS.810_mRNA and bin33.fa_assembly.RAST.CDS.1481_mRNA and bin33.fa_assembly.RAST.CDS.1431_mRNA and bin33.fa_assembly.RAST.CDS.1806 and bin33.fa_assembly.RAST.CDS.1081 and bin33.fa_assembly.RAST.CDS.923_mRNA and bin33.fa_assembly.RAST.CDS.1671_mRNA and bin33.fa_assembly.RAST.CDS.1676_mRNA and bin33.fa_assembly.RAST.CDS.2166 and bin33.fa_assembly.RAST.CDS.1481 and bin33.fa_assembly.RAST.CDS.1435 and bin33.fa_assembly.RAST.CDS.2010 and bin33.fa_assembly.RAST.CDS.1936_mRNA and bin33.fa_assembly.RAST.CDS.1896 and bin33.fa_assembly.RAST.CDS.1806_mRNA and bin33.fa_assembly.RAST.CDS.1081_mRNA
Subsystem: long-chain fatty acid activation

1. Dihydrolipoamide:NAD+ oxidoreductase, EC 1.8.1.4
   NAD + Dihydrolipoamide ⇌ NADH + H+ + Lipoamide  (cytosol)
   Genes: bin33.fa_assembly.RAST.CDS.228_mRNA and bin33.fa_assembly.RAST.CDS.228
Subsystem: TCA cycle

1. Succinate:(acceptor) oxidoreductase, EC 1.3.99.1
   FAD + Succinate + H+ → Fumarate + FADH2  (cytosol)
   Genes: bin33.fa_assembly.RAST.CDS.1897_mRNA and bin33.fa_assembly.RAST.CDS.1897
Subsystem: Carbon fixation pathways in prokaryotes

1. adenylate kinase (Inorganic triphosphate)
   AMP + Triphosphate ⇌ ADP + PPi  (cytosol)
   Genes: bin33.fa_assembly.RAST.CDS.625_mRNA and bin33.fa_assembly.RAST.CDS.625
Subsystem: Nucleotide Metabolism

1. 4-Nitrophenyl phosphate phosphohydrolase, EC 3.1.3.2, 3.1.3.1, 3.1.3.41
   H2O + 4-Nitrophenyl phosphate → Phosphate + PNP  (cytosol)
   Genes: bin33.fa_assembly.RAST.CDS.2210_mRNA and bin33.fa_assembly.RAST.CDS.2210
Subsystem: Aminobenzoate degradation

1. acyl-[acyl-carrier-protein] synthetase  (n-C10:0), EC 6.2.1.20
   ATP + Decanoate + ACP → PPi + AMP + H+ + Decanoyl-ACP  (cytosol)
   Genes: bin33.fa_assembly.RAST.CDS.117_mRNA and bin33.fa_assembly.RAST.CDS.117
Subsystem: 9-decynoate biosynthesis

1. hydrogen peroxide reductase (thioredoxin), EC 1.11.1.-
   H2O2 + trdrd → 2 H2O + trdox  (cytosol)
   Genes: bin33.fa_assembly.RAST.CDS.2014_mRNA and bin33.fa_assembly.RAST.CDS.2014
Subsystem: Cofactor and Prosthetic Group Metabolism

1. ATP:Sedoheptulose 7-phosphate 1-phosphotransferase, EC 2.7.1.11
   ATP + Sedoheptulose7-phosphate → ADP + H+ + Sedoheptulose 1,7-bisphosphate  (cytosol)
   Genes: bin33.fa_assembly.RAST.CDS.1210 and bin33.fa_assembly.RAST.CDS.695 and bin33.fa_assembly.RAST.CDS.1210_mRNA and bin33.fa_assembly.RAST.CDS.695_mRNA
Subsystem: sedoheptulose bisphosphate bypass

1. Nucleoside triphosphate pyrophosphorylase (dttp), EC 3.6.1.-
   H2O + TTP → PPi + 2 H+ + dTMP  (cytosol)
   Genes: bin33.fa_assembly.RAST.CDS.1016 and bin33.fa_assembly.RAST.CDS.1016_mRNA
2. ATP aminohydrolase, EC 3.5.4.18
   H2O + ATP + H+ → NH3 + ITP  (cytosol)
Subsystem: Nucleotide Salvage Pathway

1. pyruvate:NAD+ 2-oxidoreductase (CoA-acetylating), EC 1.8.1.4, 1.2.4.1, 2.3.1.12, 1.2.1.-
   NAD + CoA + Pyruvate ⇌ NADH + CO2 + Acetyl-CoA  (cytosol)
   Genes: bin33.fa_assembly.RAST.CDS.228_mRNA and bin33.fa_assembly.RAST.CDS.228
Subsystem: pyruvate fermentation to acetate and lactate I

1. S-methyl-5'-thioadenosine amidohydrolase, EC 3.5.4.31
   H2O + H+ + 5-Methylthioadenosine ⇌ NH3 + 5'-Deoxy-5'-methylthioinosine  (cytosol)
   Genes: bin33.fa_assembly.RAST.CDS.110 or bin33.fa_assembly.RAST.CDS.110
Subsystem: S-methyl-5'-thioadenosine degradation III

1. (R)-2,3-Dihydroxy-3-methylbutanoate:NADP+ oxidoreductase (isomerizing), EC 1.1.1.86
   NADP + (2R)-2,3-dihydroxy-3-methylbutanoate ⇌ NADPH + H+ + (2S)-2-hydroxy-2-methyl-3-oxobutanoate  (cytosol)
   Genes: bin33.fa_assembly.RAST.CDS.947_mRNA and bin33.fa_assembly.RAST.CDS.947
Subsystem: superpathway of branched chain amino acid biosynthesis

1. [c0], EC 1.8.98.4
   CoM-S-S-CoB + 2 Reduced-Factor-F420 + 2 Oxidizedferredoxin → 4 H+ + CoM + HTP + 2 Oxidized-Factor-F420 + 2 Reducedferredoxin  (cytosol)
   Genes: bin33.fa_assembly.RAST.CDS.258_mRNA and bin33.fa_assembly.RAST.CDS.256 and bin33.fa_assembly.RAST.CDS.255 and bin33.fa_assembly.RAST.CDS.258 and bin33.fa_assembly.RAST.CDS.257
Subsystem: coenzyme B/coenzyme M regeneration III (coenzyme F420-dependent)

1. tungstate transport via ABC system (periplasm), EC 7.3.2.g
   H2O [cytosol] + ATP [cytosol] + tungstate [extracellular space] → ADP [cytosol] + Phosphate [cytosol] + H+ [cytosol] + tungstate [cytosol]
   Genes: bin33.fa_assembly.RAST.CDS.827 and bin33.fa_assembly.RAST.CDS.828_mRNA and bin33.fa_assembly.RAST.CDS.827_mRNA and bin33.fa_assembly.RAST.CDS.828
Subsystem: bis(tungstenpterin) cofactor biosynthesis

1. F(1)-ATPase, EC 7.1.2.2, 3.6.3.14
   ADP [cytosol] + Phosphate [cytosol] + 4 H+ [extracellular space] ⇌ H2O [cytosol] + ATP [cytosol] + 3 H+ [cytosol]
   Genes: bin33.fa_assembly.RAST.CDS.542_mRNA and bin33.fa_assembly.RAST.CDS.545_mRNA and bin33.fa_assembly.RAST.CDS.547 and bin33.fa_assembly.RAST.CDS.543_mRNA and bin33.fa_assembly.RAST.CDS.547_mRNA and bin33.fa_assembly.RAST.CDS.545 and bin33.fa_assembly.RAST.CDS.544 and bin33.fa_assembly.RAST.CDS.544_mRNA and bin33.fa_assembly.RAST.CDS.543 and bin33.fa_assembly.RAST.CDS.541_mRNA and bin33.fa_assembly.RAST.CDS.539 and bin33.fa_assembly.RAST.CDS.540_mRNA and bin33.fa_assembly.RAST.CDS.546 and bin33.fa_assembly.RAST.CDS.541 and bin33.fa_assembly.RAST.CDS.540 and bin33.fa_assembly.RAST.CDS.546_mRNA and bin33.fa_assembly.RAST.CDS.542
Subsystem: ATP biosynthesis

1. hydrogenase (ubiquinone-8: 2 protons) (periplasm), EC 1.18.99.1
   2 H+ [cytosol] + H2 [cytosol] + Ubiquinone-8 [cytosol] → 2 H+ [extracellular space] + Ubiquinol-8 [cytosol]
   Genes: bin33.fa_assembly.RAST.CDS.1241 and bin33.fa_assembly.RAST.CDS.1241_mRNA
Subsystem: Oxidative Phosphorylation

1. [c0]
   H+ + Molybdopterin + Mo-molybdopterin ⇌ H2O + bis(molybdenum cofactor)  (cytosol)
   Genes: bin33.fa_assembly.RAST.CDS.1945 and bin33.fa_assembly.RAST.CDS.1945_mRNA
2. [c0], EC 2.7.7.77
   2 GTP + bis(molybdenum cofactor) ⇌ 2 PPi + bis(guanylyl molybdopterin) cofactor  (cytosol)
   Genes: bin33.fa_assembly.RAST.CDS.1945 and bin33.fa_assembly.RAST.CDS.1945_mRNA
Subsystem: bis(guanylyl molybdenum cofactor) biosynthesis

1. [c0], EC 2.5.1.129
   FMNH2 + DMAP ⇌ Phosphate + 3,3,4,5-tetramethyl-7-[(2S,3S,4R)-2,3,4-trihydroxy-5-(phosphonatooxy)pentyl]-2,3-dihydro-1H,7H-naphtho[1,8-fg]pteridine-9,11(8H,10H)-dione  (cytosol)
   Genes: bin33.fa_assembly.RAST.CDS.158_mRNA and bin33.fa_assembly.RAST.CDS.158
Subsystem: prenylated FMNH2 biosynthesis

1. MobA, EC 2.7.7.77
   GTP + Mo-molybdopterin ⇌ PPi + MGD  (cytosol)
   Genes: bin33.fa_assembly.RAST.CDS.1945 and bin33.fa_assembly.RAST.CDS.1945_mRNA
Subsystem: guanylyl molybdenum cofactor biosynthesis

1. [c0], EC 1.17.7.3
   H2O + 1-Hydroxy-2-methyl-2-butenyl 4-diphosphate + Oxidized-flavodoxins ⇌ 2 H+ + 2-C-methyl-D-erythritol2-4-cyclodiphosphate + Reduced-flavodoxins  (cytosol)
   Genes: bin33.fa_assembly.RAST.CDS.38 and bin33.fa_assembly.RAST.CDS.38_mRNA
Subsystem: methylerythritol phosphate pathway I

1. RXN-3443, EC 1.2.1.3
   H2O + NAD + Glyceraldehyde3-phosphate → NADH + 2 H+ + 3-Phosphoglycerate  (cytosol)
   Genes: bin33.fa_assembly.RAST.CDS.733 and bin33.fa_assembly.RAST.CDS.733_mRNA
Subsystem: Entner-Doudoroff pathway III (semi-phosphorylative)

1. NADPH-thioredoxin reductase, EC 1.8.1.9
   NADP + Red-Thioredoxin ⇌ NADPH + H+ + Ox-Thioredoxin  (cytosol)
   Genes: bin33.fa_assembly.RAST.CDS.493_mRNA and bin33.fa_assembly.RAST.CDS.2191_mRNA and bin33.fa_assembly.RAST.CDS.2206_mRNA and bin33.fa_assembly.RAST.CDS.493 and bin33.fa_assembly.RAST.CDS.2032 and bin33.fa_assembly.RAST.CDS.2191 and bin33.fa_assembly.RAST.CDS.2032_mRNA and bin33.fa_assembly.RAST.CDS.2206
Subsystem: thioredoxin pathway

1. cysteine:[ThiI sulfur-carrier protein]-L-cysteine sulfurtransferase desulfurase
   L-Cysteine + Sulfur-Carrier-Proteins-ThiI → L-Alanine + C15812  (cytosol)
   Genes: bin33.fa_assembly.RAST.CDS.846 and bin33.fa_assembly.RAST.CDS.2124 and bin33.fa_assembly.RAST.CDS.506 and bin33.fa_assembly.RAST.CDS.1722 and bin33.fa_assembly.RAST.CDS.1722_mRNA and bin33.fa_assembly.RAST.CDS.2124_mRNA and bin33.fa_assembly.RAST.CDS.506_mRNA and bin33.fa_assembly.RAST.CDS.846_mRNA
Subsystem: thiazole component of thiamine diphosphate biosynthesis I

1. rxn02989
   2-Amino-3-carboxymuconate semialdehyde → H2O + Quinolinate  (cytosol)
Subsystem: Tryptophan metabolism

1. O2 transport via diffusion
   O2 [extracellular space] → O2 [cytosol]
Subsystem: Transport, Endoplasmic Reticular

1. L-2-amino-3-oxobutanoate decarboxylation (spontaneous)
   H+ + L-2-Amino-acetoacetate → CO2 + Aminoacetone  (cytosol)
Subsystem: aminopropanol phosphate biosynthesis II

1. RXN-8243
   H2O2 + 2-Oxo-6-aminocaproate → H2O + CO2 + 5-Aminopentanoate  (cytosol)
Subsystem: L-lysine degradation VII

1. D-arabinose-5-phosphate aldose-ketose-isomerase, EC 5.3.1.13
   D-Ribulose5-phosphate → D-Arabinose5-phosphate  (cytosol)
Subsystem: superpathway of (Kdo)2-lipid A biosynthesis

1. lauroyl-CoA hydrolase, EC 3.1.2.2
   H2O + Lauroyl-CoA → CoA + H+ + ddca  (cytosol)
Subsystem: sporopollenin precursors biosynthesis

1. fatty acid synthase (n-C18:0)
   2 NADPH + 3 H+ + Malonyl-CoA + Palmitate → H2O + 2 NADP + CoA + CO2 + ocdca  (cytosol)
Subsystem: Fatty Acid Metabolism

1. Fatty acid biosynthesis (n-C18:0)
   Acetoacetyl-ACP + 16 NADPH + 15 H+ + 7 Malonyl-acyl-carrierprotein- → Octadecanoyl-ACP + 8 H2O + 16 NADP + 7 CO2 + 7 ACP  (cytosol)
Subsystem: Fatty acid synthesis